One subsystem of Lactobacillus fermentum strain 39 (Tjmoutinho/Lactobacillus), a genome-scale metabolic model of Limosilactobacillus fermentum: 5 reactions and 4 genes.
The model file names no subsystems; reactions are grouped by the subsystem or pathway that their identifiers have in BiGG, VMH, KEGG or MetaCyc, so a group may be only a fragment of its pathway.

1. ATP:shikimate 3-phosphotransferase, EC 2.7.1.71
   ATP + Shikimate ⇌ ADP + H+ + 3-phosphoshikimate  (cytosol)
   Genes: 1613__SBML_DOT-SBML_DOT__peg_._1140

2. 5-O-(1-Carboxyvinyl)-3-phosphoshikimate phosphate-lyase (chorismate-forming), EC 4.2.3.5
   5-O--1-Carboxyvinyl-3-phosphoshikimate → Phosphate + Chorismate  (cytosol)
   Genes: 1613__SBML_DOT-SBML_DOT__peg_._1144

3. L-arogenate:2-oxoglutarate aminotransferase, EC 2.6.1.57, 2.6.1.78
   Oxaloacetate + Pretyrosine ⇌ L-Aspartate + Prephenate  (cytosol)
   Genes: 1613__SBML_DOT-SBML_DOT__peg_._1139

4. Prephenate:NAD+ oxidoreductase(decarboxylating), EC 1.3.1.12
   NAD + Prephenate → NADH + CO2 + p-hydroxyphenylpyruvate  (cytosol)
   Genes: 1613__SBML_DOT-SBML_DOT__peg_._1141

5. Prephenate:NADP+ oxidoreductase(decarboxylating), EC 1.3.1.13
   NADP + Prephenate → NADPH + CO2 + p-hydroxyphenylpyruvate  (cytosol)
   Genes: 1613__SBML_DOT-SBML_DOT__peg_._1141

Subsystem: Phenylalanine, tyrosine and tryptophan biosynthesis